Tyrosine metabolism in Xanthomonas oryzae pv. oryzicola BLS256
Subsystem of Path2Models BMID000000142697, a genome-scale metabolic model of Xanthomonas oryzae pv. oryzicola BLS256. It holds 18 reactions and 12 genes.
The model assigns no subsystems; reactions are grouped by the KEGG pathway of their KEGG reaction, so a group may be only a fragment of its pathway. Arrows are two-way because the pipeline did not curate directions.

- 2 H(+) + succinate(2-) + NADPH <-> 4-oxobutanoate + H2O + NADP(+) in the intracellular. Succinate-semialdehyde:NADP+ oxidoreductase (EC 1.2.1.16, 1.2.1.79), encoded by XOC_2024.
- 2 H(+) + NADH(2-) + succinate(2-) <-> 4-oxobutanoate + H2O + NAD(+) in the intracellular. Succinate-semialdehyde:NAD+ oxidoreductase (EC 1.2.1.16, 1.2.1.24), encoded by XOC_2024.
- 3,4-dihydroxyphenylethyleneglycol + NAD(+) <-> H(+) + NADH(2-) + 3,4-dihydroxymandelaldehyde in the intracellular. 3,4-dihydroxyphenylethyleneglycol:NAD+ oxidoreductase (EC 1.1.1.1), encoded by XOC_0794.
- H(+) + H2O + dioxygen + noradrenaline <-> H(+) + NH4(+) + 3,4-dihydroxymandelaldehyde + hydrogen peroxide in the intracellular. 4-[(1R)-2-Amino-1-hydroxyethyl]-1,2-benzenediol:oxygen oxidoreductase(deaminating)(flavin-containing) (EC 1.4.3.4), encoded by XOC_3685.
- H2O + R-adrenaline + dioxygen <-> 3,4-dihydroxymandelaldehyde + hydrogen peroxide + methylammonium in the intracellular. 4-[(1R)-1-Hydroxy-2-(methylamino)ethyl]-1,2-benzenediol:oxygen oxidoreductase(deaminating)(flavin-containing) (EC 1.4.3.4), encoded by XOC_3685.
- H(+) + H2O + dioxygen + Metanephrine <-> H(+) + 3-methoxy-4-hydroxyphenylglycolaldehyde + hydrogen peroxide + methylammonium in the intracellular. L-Metanephrine:oxygen oxidoreductase (deaminating) (flavin-containing) (EC 1.4.3.4), encoded by XOC_3685.
- H2O + dioxygen + L-Normetanephrine <-> NH4(+) + 3-methoxy-4-hydroxyphenylglycolaldehyde + hydrogen peroxide in the intracellular. L-Normetanephrine:oxygen oxidoreductase (deaminating) (copper-containing) (EC 1.4.3.4), encoded by XOC_3685.
- H2O + dopamine + dioxygen <-> 3,4-dihydroxyphenylacetaldehyde + NH4(+) + hydrogen peroxide in the intracellular. 4-(2-Aminoethyl)-1,2-benzenediol:oxygen oxidoreductase(deaminating)(flavin-containing) (EC 1.4.3.21, 1.4.3.4, 1.4.3.6, 1.4.9.2), encoded by XOC_3685.
- H2O + 3-methoxytyramine + dioxygen <-> NH4(+) + hydrogen peroxide + (4-hydroxy-3-methoxyphenyl)acetaldehyde in the intracellular. 3-Methoxytyramine:oxygen oxidoreductase (deaminating) (copper-containing) (EC 1.4.3.4), encoded by XOC_3685.
- H2O + dioxygen + tyramine <-> NH4(+) + hydrogen peroxide + (4-hydroxyphenyl)acetaldehyde in the intracellular. Tyramine:oxygen oxidoreductase(deaminating)(flavin-containing) (EC 1.4.3.21, 1.4.3.22, 1.4.3.4, 1.4.3.6, 1.4.9.2), encoded by XOC_3685.
- H(+) + H2O + dioxygen + L-tyrosine zwitterion <-> H(+) + NH4(+) + 3-(4-hydroxyphenyl)pyruvate + hydrogen peroxide in the intracellular. L-Tyrosine:oxygen oxidoreductase (deaminating) (EC 1.4.3.2), encoded by XOC_0156 or XOC_2217 or XOC_3680 or XOC_3682.
- CO(2) + homogentisate <-> 3-(4-hydroxyphenyl)pyruvate + dioxygen in the intracellular. 4-Hydroxyphenylpyruvate:oxygen oxidoreductase (hydroxylating,decarboxylating) (EC 1.13.11.27), encoded by XOC_0499.
- 2-oxoglutarate + L-tyrosine zwitterion <-> 3-(4-hydroxyphenyl)pyruvate + L-glutamate in the intracellular. L-tyrosine:2-oxoglutarate aminotransferase (EC 2.6.1.1, 2.6.1.5, 2.6.1.57, 2.6.1.9), encoded by XOC_2217 or XOC_3680 or XOC_3682 or XOC_0156.
- pyruvate + L-tyrosine zwitterion <-> 3-(4-hydroxyphenyl)pyruvate + L-alanine zwitterion in the intracellular. L-tyrosine:pyruvate aminotransferase (EC 2.6.1.58), encoded by XOC_0156 or XOC_2217 or XOC_3680 or XOC_3682.
- H(+) + 4-maleylacetoacetate <-> homogentisate + dioxygen in the intracellular. Homogentisate:oxygen 1,2-oxidoreductase (decyclizing) (EC 1.13.11.5), encoded by XOC_0504.
- 4-oxobutanoate + pyruvate <-> 4-hydroxy-2-ketopimelate in the intracellular. 4-hydroxy-2-oxo-heptandioate succinate semialdehyde-lyase (pyruvate-forming) (EC 4.1.2.-, 4.1.2.n4), encoded by XOC_3385.
- 4-maleylacetoacetate <-> 4-fumarylacetoacetate(2-) in the intracellular. 4-Maleylacetoacetate cis-trans-isomerase (EC 5.2.1.2), encoded by XOC_3877.
- H2O + 4-fumarylacetoacetate(2-) <-> H(+) + acetoacetate + fumarate(2-) in the intracellular. 4-fumarylacetoacetate fumarylhydrolase (EC 3.7.1.2), encoded by XOC_3878.

Genes: XOC_0499, XOC_2024, XOC_3685, XOC_0794, XOC_3877, XOC_0504, XOC_3385, XOC_2217, XOC_3680, XOC_3682, XOC_0156, XOC_3878